Glycolysis/gluconeogenesis in Blautia nov ERR1022424
Subsystem of AGORA2 Blautia nov ERR1022424, a genome-scale metabolic model of Blautia nov ERR1022424, version 2.01. It holds 30 reactions and 35 genes.

1. 6-phospho-beta-glucosidase, EC 3.2.1.86
   H2O + Salicin 6-phosphate → 2-(Hydroxymethyl)phenol + D-Glucose 6-phosphate  (cytosol)
   Genes: ERR1022424.contigs.RAST.CDS.129

2. alpha-D-Glucose 6-phosphate ketol-isomerase, EC 5.3.1.9
   D-Glucose 6-phosphate ⇌ beta-D-glucose 6-phosphate  (cytosol)
   Genes: ERR1022424.contigs.RAST.CDS.2559

3. beta-D-Glucose 6-phosphate ketol-isomerase, EC 5.3.1.9
   beta-D-glucose 6-phosphate ⇌ D-Fructose 6-phosphate  (cytosol)
   Genes: ERR1022424.contigs.RAST.CDS.2559

4. Phosphofructokinase, EC 2.7.1.11
   ATP + D-Fructose 6-phosphate → ADP + D-Fructose 1,6-bisphosphate + H+  (cytosol)
   Genes: ERR1022424.contigs.RAST.CDS.3979 or ERR1022424.contigs.RAST.CDS.3545 or ERR1022424.contigs.RAST.CDS.4384 or ERR1022424.contigs.RAST.CDS.177

5. Fructose-Bisphosphate Aldolase, EC 4.1.2.13
   D-Fructose 1,6-bisphosphate ⇌ Dihydroxyacetone phosphate + Glyceraldehyde 3-phosphate  (cytosol)
   Genes: ERR1022424.contigs.RAST.CDS.3594 or ERR1022424.contigs.RAST.CDS.1771

6. Triose-Phosphate Isomerase, EC 5.3.1.1
   Dihydroxyacetone phosphate ⇌ Glyceraldehyde 3-phosphate  (cytosol)
   Genes: ERR1022424.contigs.RAST.CDS.3096

7. Glyceraldehyde-3-Phosphate Dehydrogenase, EC 1.2.1.12, 1.2.1.59
   Glyceraldehyde 3-phosphate + NAD+ + phosphate ⇌ 3-Phospho-D-glyceroyl phosphate + H+ + NADH  (cytosol)
   Genes: ERR1022424.contigs.RAST.CDS.3094

8. Acylphosphatase, EC 3.6.1.7
   3-Phospho-D-glyceroyl phosphate + H2O → 3-Phospho-D-glycerate + H+ + phosphate  (cytosol)
   Genes: ERR1022424.contigs.RAST.CDS.1242

9. Phosphoglycerate Kinase, EC 2.7.2.3
   3-Phospho-D-glycerate + ATP ⇌ 3-Phospho-D-glyceroyl phosphate + ADP  (cytosol)
   Genes: ERR1022424.contigs.RAST.CDS.3095

10. Phosphoglycerate Mutase, EC 5.4.2.1, 5.4.2.11, 5.4.2.12
   D-Glycerate 2-phosphate ⇌ 3-Phospho-D-glycerate  (cytosol)
   Genes: ERR1022424.contigs.RAST.CDS.3167 or ERR1022424.contigs.RAST.CDS.3114

11. Fructose-Bisphosphatase, EC 3.1.3.11
   D-Fructose 1,6-bisphosphate + H2O → D-Fructose 6-phosphate + phosphate  (cytosol)
   Genes: ERR1022424.contigs.RAST.CDS.2173

12. Glucose-6-Phosphate Isomerase, EC 5.3.1.9
   D-Glucose 6-phosphate ⇌ D-Fructose 6-phosphate  (cytosol)
   Genes: ERR1022424.contigs.RAST.CDS.2559

13. phosphoglucomutase, EC 5.4.2.2
   beta D-Glucose 1-phosphate ⇌ beta-D-glucose 6-phosphate  (cytosol)
   Genes: ERR1022424.contigs.RAST.CDS.253

14. Salicin 6 phosphate glucohydrolase, EC 3.2.1.86
   H2O + Salicin 6-phosphate → 2-(Hydroxymethyl)phenol + beta-D-glucose 6-phosphate  (cytosol)
   Genes: ERR1022424.contigs.RAST.CDS.129

15. Arbutin 6-phosphate glucohydrolase, EC 3.2.1.86
   Arbutin 6-phosphate + H2O → D-Glucose 6-phosphate + Hydroquinone  (cytosol)
   Genes: ERR1022424.contigs.RAST.CDS.129

16. Arbutin 6-phosphate glucohydrolase, EC 3.2.1.86
   Arbutin 6-phosphate + H2O → beta-D-glucose 6-phosphate + Hydroquinone  (cytosol)
   Genes: ERR1022424.contigs.RAST.CDS.129

17. alcohol dehydrogenase (ethanol), EC 1.1.1.1, 1.1.1.71
   Ethanol + NAD+ ⇌ Acetaldehyde + H+ + NADH  (cytosol)
   Genes: ERR1022424.contigs.RAST.CDS.4400 or ERR1022424.contigs.RAST.CDS.1033 or ERR1022424.contigs.RAST.CDS.3886 or ERR1022424.contigs.RAST.CDS.1452

18. Aldehyde Dehydrogenase (Acetaldehyde, NAD), EC 1.2.1.3, 1.2.1.5
   Acetaldehyde + H2O + NAD+ → Acetate + 2 H+ + NADH  (cytosol)
   Genes: ERR1022424.contigs.RAST.CDS.1034

19. 6-phospho-beta-glucosidase, EC 3.2.1.86
   6-Phospho-beta-D-glucosyl-(1,4)-D-glucose + H2O → D-Glucose 6-phosphate + D-glucose  (cytosol)
   Genes: ERR1022424.contigs.RAST.CDS.129

20. aldose 1-epimerase (glucose), reversible, EC 5.1.3.3
   beta D-glucose ⇌ D-glucose  (cytosol)
   Genes: ERR1022424.contigs.RAST.CDS.1620

21. Hexokinase (D-Glucose:ATP), EC 2.7.1.1, 2.7.1.2
   ATP + D-glucose → ADP + D-Glucose 6-phosphate + H+  (cytosol)
   Genes: ERR1022424.contigs.RAST.CDS.766

22. Enolase, EC 4.2.1.11
   D-Glycerate 2-phosphate ⇌ H2O + Phosphoenolpyruvate  (cytosol)
   Genes: ERR1022424.contigs.RAST.CDS.4057 or ERR1022424.contigs.RAST.CDS.3429

23. Pyruvate Kinase, EC 2.7.1.40
   ADP + H+ + Phosphoenolpyruvate → ATP + Pyruvate  (cytosol)
   Genes: ERR1022424.contigs.RAST.CDS.3739

24. L-Lactate Dehydrogenase, EC 1.1.1.27
   L-lactate + NAD+ ⇌ H+ + NADH + Pyruvate  (cytosol)
   Genes: ERR1022424.contigs.RAST.CDS.3509 or ERR1022424.contigs.RAST.CDS.3787

25. Pyruvate,phosphate dikinase., EC 2.7.9.1
   ATP + phosphate + Pyruvate → AMP + H+ + Phosphoenolpyruvate + Diphosphate  (cytosol)
   Genes: ERR1022424.contigs.RAST.CDS.3978

26. fructose-1-phosphate kinase, EC 2.7.1.56
   ATP + D-Fructose 1-phosphate → ADP + D-Fructose 1,6-bisphosphate + H+  (cytosol)
   Genes: unknown gene and (ERR1022424.contigs.RAST.CDS.1775 or ERR1022424.contigs.RAST.CDS.2548)

27. glucose-1-phosphate adenylyltransferase, EC 2.7.7.27
   ATP + D-Glucose 1-phosphate + H+ → ADP alpha-D-glucoside(2-) + Diphosphate  (cytosol)
   Genes: (ERR1022424.contigs.RAST.CDS.1976 or ERR1022424.contigs.RAST.CDS.4451 or ERR1022424.contigs.RAST.CDS.1977) and ERR1022424.contigs.RAST.CDS.4450

28. ATPD-glucose 6-phosphotransferase, EC 2.7.1.1
   ATP + beta D-glucose → ADP + beta-D-glucose 6-phosphate + H+  (cytosol)
   Genes: ERR1022424.contigs.RAST.CDS.766

29. Phosphofructokinase, EC 2.7.1.11
   ATP + D-Tagatose 6-phosphate → ADP + H+ + D-Tagatose 1,6-biphosphate  (cytosol)
   Genes: ((ERR1022424.contigs.RAST.CDS.2548 or ERR1022424.contigs.RAST.CDS.1775) and unknown gene) or (ERR1022424.contigs.RAST.CDS.4384 or ERR1022424.contigs.RAST.CDS.177 or ERR1022424.contigs.RAST.CDS.3979 or ERR1022424.contigs.RAST.CDS.3545)

30. D-Glyceraldehyde:NAD+ Oxidoreductase Ec:1.2.1.3
   D-Glyceraldehyde + H2O + NAD+ ⇌ D-glycerate + 2 H+ + NADH  (cytosol)
   Genes: ERR1022424.contigs.RAST.CDS.1034

Genes: ERR1022424.contigs.RAST.CDS.129, ERR1022424.contigs.RAST.CDS.1242, ERR1022424.contigs.RAST.CDS.4400, ERR1022424.contigs.RAST.CDS.1033, ERR1022424.contigs.RAST.CDS.3886, ERR1022424.contigs.RAST.CDS.1452, ERR1022424.contigs.RAST.CDS.1034, ERR1022424.contigs.RAST.CDS.4057, ERR1022424.contigs.RAST.CDS.3429, ERR1022424.contigs.RAST.CDS.3594, ERR1022424.contigs.RAST.CDS.1771, ERR1022424.contigs.RAST.CDS.2173, ERR1022424.contigs.RAST.CDS.1775, ERR1022424.contigs.RAST.CDS.2548, ERR1022424.contigs.RAST.CDS.2559, ERR1022424.contigs.RAST.CDS.1620, ERR1022424.contigs.RAST.CDS.3094, ERR1022424.contigs.RAST.CDS.1976, ERR1022424.contigs.RAST.CDS.4451, ERR1022424.contigs.RAST.CDS.1977, ERR1022424.contigs.RAST.CDS.4450, ERR1022424.contigs.RAST.CDS.766, ERR1022424.contigs.RAST.CDS.3509, ERR1022424.contigs.RAST.CDS.3787, ERR1022424.contigs.RAST.CDS.3979, ERR1022424.contigs.RAST.CDS.3545, ERR1022424.contigs.RAST.CDS.4384, ERR1022424.contigs.RAST.CDS.177, ERR1022424.contigs.RAST.CDS.3095, ERR1022424.contigs.RAST.CDS.3167, ERR1022424.contigs.RAST.CDS.3114, ERR1022424.contigs.RAST.CDS.253, ERR1022424.contigs.RAST.CDS.3978, ERR1022424.contigs.RAST.CDS.3739, ERR1022424.contigs.RAST.CDS.3096